Oxidative phosphorylation - Pontibacillus sp. ALD_SL1
KEGG pathway pona00190
Organism: Pontibacillus sp. ALD_SL1 (Prokaryotes > Bacteria > Bacilli > Pontibacillus)
Genes are placed on KEGG's reference pathway by orthology. The organism may not use every step.
Only part of this genome's gene assignments is listed here.
Class: Metabolism > Energy metabolism

Reactions:
Succinate + Quinone => Fumarate + Hydroquinone. Quinone + Succinate <=> Hydroquinone + Fumarate (R02164, EC 1.3.5.1). Catalysed by succinate dehydrogenase flavoprotein subunit: sdhA (IMZ31_13825); succinate dehydrogenase iron-sulfur subunit: sdhB (IMZ31_13820).

Other genes on the map:
IMZ31_11540: cytochrome ubiquinol oxidase subunit I [K00425; EC 7.1.1.7]
IMZ31_18025: cytochrome ubiquinol oxidase subunit I [K00425; EC 7.1.1.7]
IMZ31_18030: cytochrome d ubiquinol oxidase subunit II [K00426; EC 7.1.1.7]
atpB (IMZ31_17505): F-type H+-transporting ATPase subunit a [K02108]
atpE (IMZ31_17500): F-type H+-transporting ATPase subunit c [K02110]
atpA (IMZ31_17485): F-type H+/Na+-transporting ATPase subunit alpha [K02111; EC 7.1.2.2, 7.2.2.1]
atpD (IMZ31_17475): F-type H+/Na+-transporting ATPase subunit beta [K02112; EC 7.1.2.2, 7.2.2.1]
ctaD (IMZ31_07855): cytochrome c oxidase subunit I [K02274; EC 7.1.1.9]
coxB (IMZ31_07850): cytochrome c oxidase subunit II [K02275; EC 7.1.1.9]
ctaF (IMZ31_07865): cytochrome c oxidase subunit IV [K02277; EC 7.1.1.9]
qoxA (IMZ31_11680): cytochrome aa3-600 menaquinol oxidase subunit II [K02826; EC 7.1.1.5]
qoxB (IMZ31_11675): cytochrome aa3-600 menaquinol oxidase subunit I [K02827; EC 7.1.1.5]
qoxC (IMZ31_11670): cytochrome aa3-600 menaquinol oxidase subunit III [K02828; EC 7.1.1.5]
qoxD (IMZ31_11665): cytochrome aa3-600 menaquinol oxidase subunit IV [K02829; EC 7.1.1.5]
ppaX (IMZ31_16085): pyrophosphatase PpaX [K06019; EC 3.6.1.1]

Modules complete in this genome:
Cytochrome c oxidase, prokaryotes (M00155)
Cytochrome aa3-600 menaquinol oxidase (M00416)
F-type ATPase, prokaryotes and chloroplasts (M00157)
